# De Novo Triacylglycerol Biosynthesis TG(22:0/18:1(11Z)/18:3(6Z,9Z,12Z)) (PW171208)

Organism: Rattus norvegicus
Category: Metabolic
Propagated by homology from PW020562

## Summary
A triglyceride (TG, triacylglycerol, TAG, or triacylglyceride) is an ester derived from glycerol and three fatty acids. Triglycerides are the main constituents of body fat in humans and other animals, as well as vegetable fat. They are also present in the blood to enable the bidirectional transference of adipose fat and blood glucose from the liver, and are a major component of human skin oils. (Wikipedia) De novo biosynthesis of triglycerides is also known as the phosphatidic acid pathway, and it is mainly associated with the liver and adipose tissue. All membrane-localized enzymes are coloured dark green in the image. First, dihydroxyacetone phosphate (or glycerone phosphate) from glycolysis is used by the cytosolic enzyme glycerol-3-phosphate dehydrogenase [NAD(+)] to synthesize sn-glycerol 3-phosphate. Second, the mitochondrial outer membrane enzyme glycerol-3-phosphate acyltransferase esterifies an acyl-group to the sn-1 position of sn-glycerol 3-phosphate to form 1-acyl-sn-glycerol 3-phosphate (lysophosphatidic acid or LPA). The next three steps are localized to the endoplasmic reticulum membrane. The enzyme 1-acyl-sn-glycerol-3-phosphate acyltransferase converts LPA into phosphatidic acid (1,2-diacyl-sn-glycerol 3-phosphate) by esterifying an acyl-group to the sn-2 position of the glycerol backbone. Next, magnesium-dependent phosphatidate phosphatase catalyzes the conversion of phosphatidic acid into diacylglycerol. Last, the enzyme diacylglycerol O-acyltransferase synthesizes triacylglycerol from diacylglycerol and a fatty acyl-CoA.

## Reactions among these elements
1. Dihydroxyacetone phosphate + NADH => Glycerol 3-phosphate + NAD; catalyst: Glycerol-3-phosphate dehydrogenase [NAD(+)], cytoplasmic
2. Docosanoyl-CoA + Glycerol 3-phosphate => Coenzyme A + LysoPA(22:0/0:0); catalyst: Glycerol-3-phosphate acyltransferase (Gpat2)
3. LysoPA(22:0/0:0) + cis-Vaccenoyl-CoA => Coenzyme A + PA(22:0/18:1(11Z)); catalyst: 1-Acyl-sn-glycerol-3-phosphate acyltransferase
4. PA(22:0/18:1(11Z)) + Water => DG(22:0/18:1(11Z)/0:0) + Phosphate; catalyst: Phosphatidate phosphatase
5. DG(22:0/18:1(11Z)/0:0) + γ-Linolenoyl-CoA => TG(22:0/18:1(11Z)/18:3(6Z,9Z,12Z)) + Coenzyme A; catalyst: Diacylglycerol O-acyltransferase

## Proteins
Glycerol-3-phosphate dehydrogenase [NAD(+)], cytoplasmic (Gpd1, Q5I0F4)

## Metabolites
cis-Vaccenoyl-CoA; Coenzyme A; DG(22:0/18:1(11Z)/0:0); Dihydroxyacetone phosphate; Docosanoyl-CoA; Glycerol 3-phosphate; Hydrogen Ion; LysoPA(22:0/0:0); NAD; NADH; PA(22:0/18:1(11Z)); Phosphate; TG(22:0/18:1(11Z)/18:3(6Z,9Z,12Z)); Water; γ-Linolenoyl-CoA